Drug metabolism - cytochrome P450 in an organism or community that the file does not name
Subsystem of BPE_RA2 (Devlin-Moyer/macaw), a genome-scale metabolic model of an organism or community that the file does not name. It holds 6 reactions and 6 genes.

1. alcophosphamide:NAD+ oxidoreductase, EC 1.1.1.1
   NADH + H+ + Aldophosphamide -> NAD+ + Alcophosphamide  (system)
   Genes: BP3751 or BP2864 or BP0777 or BP3708 or BP2601

2. 2-phenyl-1,3-propanediol monocarbamate:NAD+ oxidoreductase, EC 1.1.1.1
   NAD+ + 2-Phenyl-1,3-propanediol monocarbamate -> NADH + H+ + 3-Carbamoyl-2-phenylpropionaldehyde  (system)
   Genes: BP3751 or BP2864 or BP0777 or BP3708 or BP2601

3. 4-hydroxy-5-phenyltetrahydro-1,3-oxazin-2-one:NAD+ oxidoreductase, EC 1.1.1.1
   NAD+ + 4-Hydroxy-5-phenyltetrahydro-1,3-oxazin-2-one -> NADH + H+ + 5-Phenyl-1,3-oxazinane-2,4-dione  (system)
   Genes: BP3751 or BP2864 or BP0777 or BP3708 or BP2601

4. Citalopram:oxygen oxidoreductase(deaminating)(flavin-containing), EC 1.4.3.4
   H2O + Oxygen + Citalopram -> Hydrogen peroxide + Dimethylamine + Citalopram aldehyde  (system)
   Genes: BP2602

5. Demethylcitalopram:oxygen oxidoreductase(deaminating)(flavin-containing), EC 1.4.3.4
   H2O + Oxygen + Demethylcitalopram -> Hydrogen peroxide + Methylamine + Citalopram aldehyde  (system)
   Genes: BP2602

6. didemethylcitalopram:oxygen oxidoreductase(deaminating)(flavin-containing), EC 1.4.3.4
   H2O + Oxygen + Didemethylcitalopram -> Ammonia + Hydrogen peroxide + Citalopram aldehyde  (system)
   Genes: BP2602

Genes: BP3751, BP2864, BP0777, BP3708, BP2601, BP2602